One subsystem of 682148.3 (emmamglass/Gardnerella_Pangenome), a genome-scale metabolic model of Gardnerella vaginalis 5-1: 8 reactions and 11 genes.
The model file names no subsystems; reactions are grouped by the subsystem or pathway that their identifiers have in BiGG, VMH, KEGG or MetaCyc, so a group may be only a fragment of its pathway.
Gene identifiers with a prefix, such as gva:HMPREF0424_1220, appear to be sequence matches in KEGG and can belong to other species.

1. Phenylalanine Transaminase, EC 2.6.1.1, 2.6.1.5, 2.6.1.57
   Phenylpyruvate + L-Glutamate <-> L-Phenylalanine + 2-Oxoglutarate  (cytosol)
   Genes: gva:HMPREF0424_1220 or gva:HMPREF0424_0235

2. Acetaldehyde Dehydrogenase (Acetylating), EC 1.2.1.10
   NAD + Acetaldehyde + CoA <-> NADH + Acetyl-CoA + H+  (cytosol)
   Genes: gva:HMPREF0424_0254

3. 2-phenylacetamide amidohydrolase, EC 3.5.1.4
   2-Phenylacetamide + H2O + H+ <-> PACT + NH3  (cytosol)
   Genes: lagg:B0E33_10030 or vei:Veis_0353

4. Phenylacetate-Coa Ligase, EC 6.2.1.30
   ATP + CoA + PACT -> Phenylacetyl-CoA + PPi + AMP + 2 H+  (cytosol)
   Genes: dwd:DSCW_47150 or dba:Dbac_1405 or dov:DSCO28_35770

5. Phenylpyruvate keto-enol-isomerase, EC 5.3.2.1
   Phenylpyruvate <-> enol-Phenylpyruvate  (cytosol)
   Genes: pmf:P9303_17651

6. N-Benzoylglycine amidohydrolase, EC 3.5.1.32
   Hippurate + H2O <-> Glycine + Benzoate  (cytosol)
   Genes: bstg:WT74_21855

7. trans-Cinnamate,NADH:oxygen oxidoreductase (2,3-hydroxylating), EC 1.14.12.19
   (E)-Cinnamate + NADH + O2 + H+ -> cis-3-(3-Carboxyethenyl)-3,5-cyclohexadiene-1,2-diol + NAD  (cytosol)
   Genes: soh:D1869_14870

8. 3-phenylpropanoate,NADH:oxygen oxidoreductase (2,3-hydroxylating), EC 1.14.12.19
   Phenylpropanoate + NADH + O2 + H+ -> cis-3-(3-carboxyethyl)-3,5-cyclohexadiene-1,2-diol + NAD  (cytosol)
   Genes: soh:D1869_14870

Genes: gva:HMPREF0424_1220, gva:HMPREF0424_0235, gva:HMPREF0424_0254, lagg:B0E33_10030, vei:Veis_0353, pmf:P9303_17651, dwd:DSCW_47150, dba:Dbac_1405, dov:DSCO28_35770, bstg:WT74_21855, soh:D1869_14870

Subsystem: Phenylalanine metabolism